One subsystem of 1261071.4 (emmamglass/bacterialvaginosis_interactions), a genome-scale metabolic model of Gardnerella vaginalis JCP8522: 7 reactions and 10 genes.
The model file names no subsystems; reactions are grouped by the subsystem or pathway that their identifiers have in BiGG, VMH, KEGG or MetaCyc, so a group may be only a fragment of its pathway.
Gene identifiers with a prefix, such as mka:MK0192, appear to be sequence matches in KEGG and can belong to other species.

1. Magnesium-protoporphyrin IX chelatase, EC 6.6.1.1
   Mg + Protoporphyrin + H2O + ATP <-> Mg-protoporphyrin IX + ADP + Phosphate + 3 H+  (cytosol)
   Genes: mka:MK0192 or ssan:NX02_18490

2. adenosylcobyric acid synthase (glutamine-hydrolysing), EC 6.3.5.10
   Adenosyl cobyrinate diamide + 4 H2O + 4 ATP + 4 L-Glutamine <-> Adenosylcobyric acid + 4 ADP + 4 Phosphate + 4 L-Glutamate + 4 H+  (cytosol)
   Genes: fpra:CG447_11875

3. S-Adenosyl-L-Methionine:Cobalt-Precorrin-5B (C1)-Methyltransferase, EC 2.1.1.195
   Cobalt-precorrin 5B + S-Adenosyl-L-methionine <-> Cobalt-precorrin 6 + S-Adenosyl-homocysteine + H+  (cytosol)
   Genes: fpr:FP2_02770 or pth:PTH_0951 or fpra:CG447_11805

4. alpha-ribazole 5-phosphate phosphatase, EC 3.1.3.73
   alpha-Ribazole 5'-phosphate + H2O -> alpha-Ribazole + Phosphate  (cytosol)
   Genes: mau:Micau_4660

5. (S)-4-Amino-5-oxopentanoate 4,5-aminomutase, EC 5.4.3.8
   L-Glutamate1-semialdehyde <-> 5-Aminolevulinate  (cytosol)
   Genes: ckp:ckrop_1905

6. Anaerobic Cobalt Chelatase, EC 4.99.1.3
   Co2+ + Sirohydrochlorin <-> Cobalt-precorrin 2 + 2 H+  (cytosol)
   Genes: kal:KALB_1452

7. Coproporphyrinogen-Iii:S-Adenosyl-L-Methionine Oxidoreductase(Decarboxylating), EC 1.3.98.3, 1.3.99.22
   CoproporphyrinogenIII + 2 S-Adenosyl-L-methionine <-> ProtoporphyrinogenIX + 2 5'-Deoxyadenosine + 2 CO2 + 2 L-Methionine  (cytosol)
   Genes: dfo:Dform_00671

Subsystem: Porphyrin and chlorophyll metabolism